1244529.3 (emmamglass/PATHGENN): Exchange and demand reactions
Organism: Campylobacter fetus subsp. testudinum Sp3
43 reactions.

Boundary reactions, extracellular, both ways: Co2+; L-Tyrosine; H2O; Cl-; L-Methionine; Phosphate; L-Proline; L-Valine; L-Tryptophan; L-Cysteine; L-Alanine; Pyridoxol; Fe2+; Folate; BIOT; L-Leucine; Riboflavin; Ca2+; L-Histidine; K+; Mg; L-Threonine; Mn2+; Nicotinamide; L-Lysine; Na+; L-Isoleucine; PAN; L-Arginine; L-Asparagine; L-Aspartate; L-Glutamine; L-Glutamate; Glycine; L-Phenylalanine; L-Serine; D-Glucose.
Boundary reactions, cytosol, both ways: Oxalosuccinate; H2CO3; N2; Diglucosyl-1,2 dipalmitoylglycerol; Homospermidine.
Boundary reactions, cytosol, leaves the system: Biomass.